742766.3 (emmamglass/ProbioticsAndWomensHealth): Porphyrin and chlorophyll metabolism
Organism: Dysgonomonas gadei ATCC BAA-286
35 reactions and 43 genes.
The model file names no subsystems; reactions are grouped by the subsystem or pathway that their identifiers have in BiGG, VMH, KEGG or MetaCyc, so a group may be only a fragment of its pathway.
Gene identifiers with a prefix, such as mkc:kam1_567, appear to be sequence matches in KEGG and can belong to other species.

- 4 Fe2+ + O2 + 4 H+ ⇌ 4 fe3 + 2 H2O in the cytosol. Ferroxidase, Iron Ii:Oxygen Oxidoreductase (EC 1.16.3.1), encoded by mkc:kam1_567.
- Dimethylbenzimidazole + Nicotinate ribonucleotide ⇌ Niacin + H+ + alpha-Ribazole 5'-phosphate in the cytosol. CobT (EC 2.4.2.21), encoded by bpsa:BBU_1201 or dys:G7050_11355.
- alpha-Ribazole 5'-phosphate + H2O → alpha-Ribazole + Phosphate in the cytosol. alpha-ribazole 5-phosphate phosphatase (EC 3.1.3.73), encoded by dys:G7050_11535.
- alpha-Ribazole + Adenosylcobinamide-GDP ⇌ Calomide + H+ + GMP in the cytosol. Cobs (EC 2.7.8.26), encoded by dys:G7050_11530.
- Cbl + ATP ⇌ Calomide + Triphosphate in the cytosol. Atp:Cob(I)Alamin Co-Beta-Adenosyltransferase (EC 2.5.1.17), encoded by dys:G7050_10275 or dys:G7050_08120.
- Cobinamide + ATP ⇌ Triphosphate + Adenosyl cobinamide in the cytosol. ATP:cobinamide Cobeta-adenosyltransferase (EC 2.5.1.17), encoded by dys:G7050_10275 or dys:G7050_08120.
- ATP + Cob(I)yrinate diamide ⇌ Adenosyl cobyrinate diamide + Triphosphate in the cytosol. ATP:cob(I)yrinic acid-a,c-diamide Cobeta-adenosyltransferase (EC 2.5.1.17), encoded by dys:G7050_10275 or dys:G7050_08120.
- Adenosyl cobyrinate diamide + 4 H2O + 4 ATP + 4 L-Glutamine ⇌ Adenosylcobyric acid + 4 ADP + 4 Phosphate + 4 L-Glutamate + 4 H+ in the cytosol. adenosylcobyric acid synthase (glutamine-hydrolysing) (EC 6.3.5.10), encoded by dys:G7050_10290.
- Cobyrinate + 2 H2O + 2 ATP + 2 L-Glutamine ⇌ 2 ADP + 2 Phosphate + 2 L-Glutamate + 2 H+ + Cob(II)yrinate diamide in the cytosol. Cobyrinate:L-Glutamine Amido-Ligase (Adp-Forming) (EC 6.3.5.11), encoded by dys:G7050_11290.
- Hydrogenobyrinate + 2 H2O + 2 ATP + 2 L-Glutamine ⇌ Hydrogenobyrinate diamide + 2 ADP + 2 Phosphate + 2 L-Glutamate + 2 H+ in the cytosol. rxn06887 (EC 6.3.5.9), encoded by dys:G7050_11290.
- H2O + ATP + Co2+ + Hydrogenobyrinate diamide ⇌ ADP + Phosphate + 5 H+ + Cob(II)yrinate diamide in the cytosol. Hydrogenobyrinic-Acid-A,C-Diamide:Cobalt Cobalt-Ligase (Adp-Forming) (EC 6.6.1.2), encoded by osp:Odosp_1423.
- 2 Cob(II)yrinate diamide + FMNH2 ⇌ 2 Cob(I)yrinate diamide + FMN + 2 H+ in the cytosol. cob(II)yrinic acid-a,c-diamide:FMN oxidoreductase (EC 1.16.8.1), encoded by brk:CWS35_09735.
- ATP + (R)-1-Aminopropan-2-yl phosphate + Adenosylcobyric acid ⇌ ADP + Phosphate + H+ + Adenosyl cobinamide phosphate in the cytosol. Adenosylcobinamide-Phosphate Synthase (EC 6.3.1.10), encoded by dys:G7050_10280.
- Adenosyl cobinamide + GTP ⇌ Adenosyl cobinamide phosphate + GDP + H+ in the cytosol. rxn04413 (EC 2.7.1.156), encoded by dys:G7050_10270.
- GTP + Adenosyl cobinamide phosphate ⇌ Adenosylcobinamide-GDP + PPi in the cytosol. Adenosyl cobinamide phosphate guanyltransferase (EC 2.7.7.62), encoded by dys:G7050_10270.
- Adenosyl cobinamide + ATP ⇌ Adenosyl cobinamide phosphate + ADP + H+ in the cytosol. Adenosyl cobinamide kinase (EC 2.7.1.156), encoded by dys:G7050_10270.
- 1-Aminopropan-2-ol + ATP + Adenosylcobyric acid ⇌ ADP + Phosphate + H+ + Adenosyl cobinamide in the cytosol. adenosylcobyric acid:(R)-1-aminopropan-2-ol ligase (ADP-forming) (EC 6.3.1.10), encoded by dys:G7050_10280.
- CoproporphyrinogenIII + 2 S-Adenosyl-L-methionine ⇌ 2 L-Methionine + 2 5'-Deoxyadenosine + 2 CO2 + ProtoporphyrinogenIX in the cytosol. Coproporphyrinogen-Iii:S-Adenosyl-L-Methionine Oxidoreductase(Decarboxylating) (EC 1.3.98.3, 1.3.99.22), encoded by csr:Cspa_c34350 or bbd:Belba_0673 or bmq:BMQ_0570 or dys:G7050_12190 or dys:G7050_03970.
- 2 ProtoporphyrinogenIX + 3 O2 ⇌ 2 Protoporphyrin + 6 H2O in the cytosol. Protoporphyrinogen Oxidase (Ppox) (EC 1.3.3.4), encoded by mbas:ALGA_0799.
- Mg + H2O + ATP + Protoporphyrin ⇌ Mg-protoporphyrin IX + ADP + Phosphate + 3 H+ in the cytosol. Magnesium-protoporphyrin IX chelatase (EC 6.6.1.1), encoded by mpi:Mpet_0638 or mka:MK0192 or cch:Cag_1620 or tid:Thein_1998 or paut:Pdca_14000.
- Protoporphyrin + Fe2+ ⇌ Heme + 2 H+ in the cytosol. FCLT (EC 4.99.1.1), encoded by dys:G7050_01980.
- ProtoporphyrinogenIX + 3 mql7 ⇌ Protoporphyrin + 3 Menaquinol in the cytosol. protoporphyrinogen IX:menaquinone oxidoreductase (EC 1.3.5.3), encoded by blq:L21SP5_02020.
- Cobalt-precorrin 5B + S-Adenosyl-L-methionine ⇌ Cobalt-precorrin 6 + S-Adenosyl-homocysteine + H+ in the cytosol. S-Adenosyl-L-Methionine:Cobalt-Precorrin-5B (C1)-Methyltransferase (EC 2.1.1.195), encoded by fpa:FPR_29210 or fpr:FP2_02770 or pth:PTH_0951 or dys:G7050_11345.
- Precorrin 4 + S-Adenosyl-L-methionine ⇌ Precorrin 5 + S-Adenosyl-homocysteine + H+ in the cytosol. S-adenosyl-L-methionine:precorrin-4 C11 methyltransferase (EC 2.1.1.133), encoded by tjr:TherJR_1567.
- Cobalt-precorrin 4 + S-Adenosyl-L-methionine ⇌ Cobalt-precorrin 5 + S-Adenosyl-homocysteine in the cytosol. Precorrin-4 C11-Methyltransferase (EC 2.1.1.133), encoded by tjr:TherJR_1567.
- Precorrin 3B + S-Adenosyl-L-methionine ⇌ Precorrin 4 + S-Adenosyl-homocysteine + 2 H+ in the cytosol. S-Adenosyl-L-methionine:precorrin-3B C17-methyltransferase (EC 2.1.1.131), encoded by ttk:TST_0709.
- Cobalt-precorrin 3 + S-Adenosyl-L-methionine ⇌ Cobalt-precorrin 4 + S-Adenosyl-homocysteine + H+ in the cytosol. precorrin-3B C17-methyltransferase (EC 2.1.1.131), encoded by ttk:TST_0709.
- Precorrin 6B + 2 S-Adenosyl-L-methionine ⇌ Precorrin 8 + CO2 + 2 S-Adenosyl-homocysteine + 2 H+ in the cytosol. S-Adenosyl-L-Methionine:1-Precorrin-6Y C5,15-Methyltransferase (C-12-Decarboxylating) (EC 2.1.1.132), encoded by dys:G7050_11325.
- Precorrin 2 + S-Adenosyl-L-methionine ⇌ Precorrin 3A + S-Adenosyl-homocysteine + H+ in the cytosol. S-Adenosyl-L-methionine:precorrin-4 C20-methyltransferase (EC 2.1.1.130), encoded by dys:G7050_11365.
- S-Adenosyl-L-methionine + Cobalt-precorrin 2 ⇌ Cobalt-factor III + S-Adenosyl-homocysteine + H+ in the cytosol. S-adenosyl-L-methionine:cobalt-factor-II C20-methyltransferase (EC 2.1.1.151), encoded by dys:G7050_11365.
- Bacteriochlorophyllide d + S-Adenosyl-L-methionine ⇌ Bacteriochlorophyllide c + S-Adenosyl-homocysteine + H+ in the cytosol. S-adenosyl-L-methionine:bacteriochlorophyllide-d C20-methyltransferase (EC 2.1.1.-), encoded by pros:CHL67_11640.
- Hydroxymethylbilane ⇌ UroporphyrinogenIII + H2O in the cytosol. Hydroxymethylbilane hydro-lyase(cyclizing) (EC 4.2.1.75), encoded by dys:G7050_13395.
- Co2+ + Sirohydrochlorin ⇌ Cobalt-precorrin 2 + 2 H+ in the cytosol. Anaerobic Cobalt Chelatase (EC 4.99.1.3), encoded by dys:G7050_11300 or cfus:CYFUS_006241 or kal:KALB_1452 or lgo:JCM16774_2166.
- L-Glutamate1-semialdehyde ⇌ 5-Aminolevulinate in the cytosol. (S)-4-Amino-5-oxopentanoate 4,5-aminomutase (EC 5.4.3.8), encoded by dsx:GD604_01420 or snr:SNOUR_37845.
- L-Threonine phosphate + H+ → (R)-1-Aminopropan-2-yl phosphate + CO2 in the cytosol. L-threonine-O-3-phosphate carboxy-lyase (EC 4.1.1.81), encoded by bfb:VU15_10805.